# Cardiolipin Biosynthesis CL(16:0/16:0/a-21:0/24:0) (SMP0223505)

Organism: Homo sapiens
Category: Metabolite Pathway / Metabolic

## Summary
Cardiolipin (CL) is an important component of the inner mitochondrial membrane where it constitutes about 20% of the total lipid composition. It is essential for the optimal function of numerous enzymes that are involved in mitochondrial energy metabolism (Wikipedia). Cardiolipin biosynthesis occurs mainly in the mitochondria, but there also exists an alternative synthesis route for CDP-diacylglycerol that takes place in the endoplasmic reticulum. This second route may supplement this pathway. All membrane-localized enzymes are coloured dark green in the image. First, dihydroxyacetone phosphate (or glycerone phosphate) from glycolysis is used by the cytosolic enzyme glycerol-3-phosphate dehydrogenase [NAD(+)] to synthesize sn-glycerol 3-phosphate. Second, the mitochondrial outer membrane enzyme glycerol-3-phosphate acyltransferase esterifies an acyl-group to the sn-1 position of sn-glycerol 3-phosphate to form 1-acyl-sn-glycerol 3-phosphate (lysophosphatidic acid or LPA). Third, the enzyme 1-acyl-sn-glycerol-3-phosphate acyltransferase converts LPA into phosphatidic acid (PA or 1,2-diacyl-sn-glycerol 3-phosphate) by esterifying an acyl-group to the sn-2 position of the glycerol backbone. PA is then transferred to the inner mitochondrial membrane to continue cardiolipin synthesis. Fourth, magnesium-dependent phosphatidate cytidylyltransferase catalyzes the conversion of PA into CDP-diacylglycerol. Fifth, CDP-diacylglycerol--glycerol-3-phosphate 3-phosphatidyltransferase synthesizes phosphatidylglycerophosphate (PGP). Sixth, phosphatidylglycerophosphatase and protein-tyrosine phosphatase dephosphorylates PGP to form phosphatidylglycerol (PG). Last, cardiolipin synthase catalyzes the synthesis of cardiolipin by transferring a phosphatidyl group from a second CDP-diacylglycerol to PG. It requires a divalent metal cation cofactor.

## Reactions among these elements
1. Dihydroxyacetone phosphate + NADH => Glycerol 3-phosphate + NAD; enzyme: Glycerol-3-phosphate dehydrogenase [NAD(+)], cytoplasmic (GPD1)

## Proteins
Glycerol-3-phosphate dehydrogenase [NAD(+)], cytoplasmic (GPD1, P21695); 1-Acyl-sn-glycerol-3-phosphate acyltransferase epsilon (AGPAT5, Q9NUQ2); Phosphatidate cytidylyltransferase 2 (CDS2, O95674); CDP-diacylglycerol--glycerol-3-phosphate 3-phosphatidyltransferase, mitochondrial (PGS1, Q32NB8); Phosphatidylglycerophosphatase and protein-tyrosine phosphatase 1 (PTPMT1, Q8WUK0); Cardiolipin synthase (CRLS1, Q9UJA2); Glycerol-3-phosphate acyltransferase

## Genes in the diagram
GPAM

## Metabolites
CDP-DG(14:0/14:0); CDP-DG(16:0/14:0); Coenzyme A; Cytidine monophosphate; Cytidine triphosphate; Dihydroxyacetone phosphate; Glycerol 3-phosphate; Hydrogen Ion; LysoPA(16:0/0:0); NAD; NADH; Oleoyl-CoA; PA(16:0/14:0); PG(16:0/16:0); PGP(16:0/14:0); Phosphate; Pyrophosphate; Tetradecanoyl-CoA ; Water

## References
PMID 16678169, PMID 21173190, PMID 22409430, PMID 18238778, PMID 24549054, PMID 7772607, PMID 14702039, PMID 17974005